A KEGG organism pathway
Organism: Flaviramulus sp. BrNp1-15 (Prokaryotes > Bacteria > Bacteroidota > Flaviramulus) (part 1 of 2)
Derived from the reference map by orthology, which does not show that the pathway is active here.

[Reaction sequence 1]
1. D-Fructose 6-phosphate + D-Glyceraldehyde 3-phosphate <=> D-Erythrose 4-phosphate + D-Xylulose 5-phosphate (R01067, EC 2.2.1.1). Catalysed by transketolase: MBM09_03795.
2. D-Erythrose 4-phosphate + D-Fructose 6-phosphate <=> Sedoheptulose 7-phosphate + D-Glyceraldehyde 3-phosphate. Sedoheptulose 7-phosphate + D-Glyceraldehyde 3-phosphate <=> D-Erythrose 4-phosphate + D-Fructose 6-phosphate (R08575, EC 2.2.1.2). Catalysed by transaldolase: fsa (MBM09_03800).
3. Sedoheptulose 7-phosphate + D-Glyceraldehyde 3-phosphate <=> D-Ribose 5-phosphate + D-Xylulose 5-phosphate (R01641, EC 2.2.1.1). Catalysed by transketolase: MBM09_03795.
4. D-Xylulose 5-phosphate <=> D-Ribulose 5-phosphate. D-Ribulose 5-phosphate <=> D-Xylulose 5-phosphate (R01529, EC 5.1.3.1). Catalysed by ribulose-phosphate 3-epimerase: rpe (MBM09_05370).
5. D-Ribulose 5-phosphate <=> D-Ribose 5-phosphate. D-Ribose 5-phosphate <=> D-Ribulose 5-phosphate (R01056, EC 5.3.1.6). Catalysed by ribose 5-phosphate isomerase B: MBM09_01740.

[Reaction sequence 2]
1. D-Galacturonate <=> D-Tagaturonate (R01983, EC 5.3.1.12). Catalysed by glucuronate isomerase: uxaC (MBM09_06860), uxaC (MBM09_14160).
2. D-Tagaturonate <=> D-Altronate. D-Altronate + NAD+ <=> D-Tagaturonate + NADH + H+ (R02555, EC 1.1.1.58). Catalysed by tagaturonate reductase: MBM09_14130.
3. D-Altronate <=> 2-Dehydro-3-deoxy-D-gluconate. D-Altronate <=> 2-Dehydro-3-deoxy-D-gluconate + H2O (R01540, EC 4.2.1.7). Catalysed by altronate hydrolase: MBM09_14125.
4. 2-Dehydro-3-deoxy-D-gluconate <=> 2-Dehydro-3-deoxy-6-phospho-D-gluconate. ATP + 2-Dehydro-3-deoxy-D-gluconate <=> ADP + 2-Dehydro-3-deoxy-6-phospho-D-gluconate (R01541, EC 2.7.1.45). Catalysed by 2-dehydro-3-deoxygluconokinase: MBM09_14155.
5. 2-Dehydro-3-deoxy-6-phospho-D-gluconate <=> Pyruvate + D-Glyceraldehyde 3-phosphate. 2-Dehydro-3-deoxy-6-phospho-D-gluconate <=> D-Glyceraldehyde 3-phosphate + Pyruvate (R05605, EC 4.1.2.14). Catalysed by 2-dehydro-3-deoxyphosphogluconate aldolase / (4S)-4-hydroxy-2-oxoglutarate aldolase: MBM09_14150.

[Reaction sequence 3]
1. Acetyl-CoA <=> Acetyl phosphate. Acetyl-CoA + Orthophosphate <=> CoA + Acetyl phosphate (R00230, EC 2.3.1.8). Catalysed by phosphate acetyltransferase: pta (MBM09_15335).
2. Acetyl phosphate <=> Acetate. ATP + Acetate <=> ADP + Acetyl phosphate (R00315, EC 2.7.2.1). Catalysed by acetate kinase: MBM09_15340.

[Reaction sequence 4]
1. Phosphoenolpyruvate + CO2 <=> Oxaloacetate. Orthophosphate + Oxaloacetate <=> H2O + Phosphoenolpyruvate + CO2 (R00345, EC 4.1.1.31). Catalysed by phosphoenolpyruvate carboxylase: MBM09_00785.
2. Oxaloacetate <=> (S)-Malate. (S)-Malate + NAD+ <=> Oxaloacetate + NADH + H+ (R00342, EC 1.1.1.37). Catalysed by malate dehydrogenase: mdh (MBM09_04740).

[Reaction sequence 5]
1. (S)-Malate <=> Pyruvate + CO2. (S)-Malate + NADP+ <=> Pyruvate + CO2 + NADPH + H+ (R00216, EC 1.1.1.40). Catalysed by malate dehydrogenase (oxaloacetate-decarboxylating)(NADP+): MBM09_00200.
2. Pyruvate <=> Phosphoenolpyruvate. ATP + Pyruvate + Orthophosphate <=> AMP + Phosphoenolpyruvate + Diphosphate (R00206, EC 2.7.9.1). Catalysed by pyruvate, orthophosphate dikinase: ppdK (MBM09_13325).

[Reaction sequence 6 (genes listed for only part of it)]
1. Acetyl-CoA <=> Pyruvate. 2 Reduced ferredoxin + Acetyl-CoA + CO2 + 2 H+ <=> 2 Oxidized ferredoxin + Pyruvate + CoA (R01196, EC 1.2.7.1, 1.2.7.11). Catalysed by 2-oxoglutarate/2-oxoacid ferredoxin oxidoreductase subunit alpha: MBM09_03545; 2-oxoglutarate/2-oxoacid ferredoxin oxidoreductase subunit beta: MBM09_03550; pyruvate-ferredoxin/flavodoxin oxidoreductase: nifJ (MBM09_03535). Alternatively: Pyruvate + CoA + Oxidized flavodoxin <=> Acetyl-CoA + CO2 + Reduced flavodoxin (R10866, EC 1.2.8.1). Catalysed by pyruvate-ferredoxin/flavodoxin oxidoreductase: nifJ.
2. Pyruvate <=> Phosphoenolpyruvate. ATP + Pyruvate + H2O <=> AMP + Phosphoenolpyruvate + Orthophosphate (R00199, EC 2.7.9.2). Catalysed by pyruvate, water dikinase: MBM09_07330. Alternatively: Reaction R00206 (ppdK), as in step 2 of reaction sequence 5.
3. Phosphoenolpyruvate <=> Oxaloacetate. Reaction R00345 (MBM09_00785), as in step 1 of reaction sequence 4.
4. Oxaloacetate <=> (S)-Malate. Reaction R00342 (mdh), as in step 2 of reaction sequence 4.
5. (S)-Malate <=> Fumarate. (S)-Malate <=> Fumarate + H2O (R01082, EC 4.2.1.2). Catalysed by fumarate hydratase, class II: fumC (MBM09_10395).
6. Fumarate <=> Succinate. Quinone + Succinate <=> Hydroquinone + Fumarate (R02164, EC 1.3.5.1). Catalysed by succinate dehydrogenase flavoprotein subunit: MBM09_03075; succinate dehydrogenase iron-sulfur subunit: MBM09_03080; succinate dehydrogenase cytochrome b subunit: MBM09_03070.
7. Succinate <=> Succinyl-CoA. ATP + Succinate + CoA <=> ADP + Orthophosphate + Succinyl-CoA (R00405, EC 6.2.1.5). Catalysed by succinyl-CoA synthetase alpha subunit: sucD (MBM09_09970); succinyl-CoA synthetase beta subunit: sucC (MBM09_12445).
8. Succinyl-CoA <=> 2-Oxoglutarate. 2 Reduced ferredoxin + Succinyl-CoA + CO2 + 2 H+ <=> 2 Oxidized ferredoxin + 2-Oxoglutarate + CoA (R01197, EC 1.2.7.11, 1.2.7.3). Catalysed by 2-oxoglutarate/2-oxoacid ferredoxin oxidoreductase subunit alpha: MBM09_03545; 2-oxoglutarate/2-oxoacid ferredoxin oxidoreductase subunit beta: MBM09_03550.
9. 2-Oxoglutarate <=> Isocitrate. Isocitrate + NADP+ <=> 2-Oxoglutarate + CO2 + NADPH + H+ (R00267, EC 1.1.1.42). Catalysed by isocitrate dehydrogenase: MBM09_12075.
10. Isocitrate <=> cis-Aconitate. Isocitrate <=> cis-Aconitate + H2O (R01900, EC 4.2.1.3). Catalysed by aconitate hydratase: MBM09_06645.
11. cis-Aconitate <=> Citrate. Citrate <=> cis-Aconitate + H2O (R01325, EC 4.2.1.3). Catalysed by aconitate hydratase: MBM09_06645.
12. Citrate <=> (3S)-Citryl-CoA. Reaction R01322. No gene is listed for this step.
13. (3S)-Citryl-CoA <=> Oxaloacetate + Acetyl-CoA. Reaction R00354. No gene is listed for this step.

[Reaction sequence 7 (genes listed for only part of it)]
1. CO2 + D-Ribulose 1,5-bisphosphate <=> 3-Phospho-D-glycerate. Reaction R00024. No gene is listed for this step.
2. 3-Phospho-D-glycerate <=> 3-Phospho-D-glyceroyl phosphate. ATP + 3-Phospho-D-glycerate <=> ADP + 3-Phospho-D-glyceroyl phosphate (R01512, EC 2.7.2.3). Catalysed by phosphoglycerate kinase: MBM09_01855.
3. 3-Phospho-D-glyceroyl phosphate <=> D-Glyceraldehyde 3-phosphate. D-Glyceraldehyde 3-phosphate + Orthophosphate + NAD+ <=> 3-Phospho-D-glyceroyl phosphate + NADH + H+ (R01061, EC 1.2.1.12). Catalysed by glyceraldehyde 3-phosphate dehydrogenase (phosphorylating): gap (MBM09_05805), MBM09_06375, gap (MBM09_10895).
4. D-Glyceraldehyde 3-phosphate <=> Glycerone phosphate (R01015, EC 5.3.1.1). Catalysed by triosephosphate isomerase (TIM): tpiA (MBM09_12915).
5. D-Glyceraldehyde 3-phosphate + Glycerone phosphate <=> D-Fructose 1,6-bisphosphate. D-Fructose 1,6-bisphosphate <=> Glycerone phosphate + D-Glyceraldehyde 3-phosphate (R01068, EC 4.1.2.13). Catalysed by fructose-bisphosphate aldolase, class II: fbaA (MBM09_05410).
6. D-Fructose 1,6-bisphosphate <=> D-Fructose 6-phosphate. D-Fructose 1,6-bisphosphate + H2O <=> D-Fructose 6-phosphate + Orthophosphate (R00762, EC 3.1.3.11). Catalysed by fructose-1,6-bisphosphatase I: fbp (MBM09_00835).
7. D-Fructose 6-phosphate + D-Glyceraldehyde 3-phosphate <=> D-Erythrose 4-phosphate + D-Xylulose 5-phosphate. Reaction R01067 (MBM09_03795), as in step 1 of reaction sequence 1.
8. D-Erythrose 4-phosphate + Glycerone phosphate <=> Sedoheptulose 1,7-bisphosphate. Sedoheptulose 1,7-bisphosphate <=> Glycerone phosphate + D-Erythrose 4-phosphate (R01829, EC 4.1.2.13). Catalysed by fructose-bisphosphate aldolase, class II: fbaA.
9. From the product of step 7: D-Erythrose 4-phosphate + D-Fructose 6-phosphate <=> Sedoheptulose 7-phosphate + D-Glyceraldehyde 3-phosphate. Reaction R08575 (fsa), as in step 2 of reaction sequence 1.
10. From the product of step 8: Sedoheptulose 1,7-bisphosphate <=> Sedoheptulose 7-phosphate. Reaction R01845. No gene is listed for this step.
11. Sedoheptulose 7-phosphate + D-Glyceraldehyde 3-phosphate <=> D-Ribose 5-phosphate + D-Xylulose 5-phosphate. Reaction R01641 (MBM09_03795), as in step 3 of reaction sequence 1.
12. D-Ribose 5-phosphate <=> D-Ribulose 5-phosphate. Reaction R01056 (MBM09_01740), as in step 5 of reaction sequence 1.
13. From the product of step 11: D-Xylulose 5-phosphate <=> D-Ribulose 5-phosphate. Reaction R01529 (rpe), as in step 4 of reaction sequence 1.
14. D-Ribulose 5-phosphate <=> D-Ribulose 1,5-bisphosphate. Reaction R01523. No gene is listed for this step.

[Reaction sequence 8 (genes listed for only part of it)]
1. beta-D-Glucose 6-phosphate <=> D-Glucono-1,5-lactone 6-phosphate. Reaction R02736 or R10907. No gene is listed for this step.
2. D-Glucono-1,5-lactone 6-phosphate <=> 6-Phospho-D-gluconate. Reaction R02035. No gene is listed for this step.
3. 6-Phospho-D-gluconate <=> D-Ribulose 5-phosphate. 6-Phospho-D-gluconate + NADP+ <=> D-Ribulose 5-phosphate + CO2 + NADPH + H+ (R01528, EC 1.1.1.44). Catalysed by 6-phosphogluconate dehydrogenase: gndA (MBM09_06015). Alternatively: 6-Phospho-D-gluconate + NAD+ <=> D-Ribulose 5-phosphate + CO2 + NADH + H+ (R10221, EC 1.1.1.343). Catalysed by 6-phosphogluconate dehydrogenase: gndA.
4. D-Ribulose 5-phosphate <=> D-Xylulose 5-phosphate. Reaction R01529 (rpe), as in step 4 of reaction sequence 1.
5. From the product of step 3: D-Ribulose 5-phosphate <=> D-Ribose 5-phosphate. Reaction R01056 (MBM09_01740), as in step 5 of reaction sequence 1.
6. D-Ribose 5-phosphate + D-Xylulose 5-phosphate <=> Sedoheptulose 7-phosphate + D-Glyceraldehyde 3-phosphate. Reaction R01641 (MBM09_03795), as in step 3 of reaction sequence 1.
7. Sedoheptulose 7-phosphate + D-Glyceraldehyde 3-phosphate <=> D-Erythrose 4-phosphate + D-Fructose 6-phosphate. Reaction R08575 (fsa), as in step 2 of reaction sequence 1.
8. D-Erythrose 4-phosphate + D-Xylulose 5-phosphate <=> D-Fructose 6-phosphate + D-Glyceraldehyde 3-phosphate. Reaction R01067 (MBM09_03795), as in step 1 of reaction sequence 1.
9. D-Fructose 6-phosphate <=> alpha-D-Glucose 6-phosphate. alpha-D-Glucose 6-phosphate <=> D-Fructose 6-phosphate (R13199, EC 5.3.1.9). Catalysed by glucose-6-phosphate isomerase: pgi (MBM09_02885).
10. alpha-D-Glucose 6-phosphate <=> beta-D-Glucose 6-phosphate (R02739, EC 5.3.1.9). Catalysed by glucose-6-phosphate isomerase: pgi.

[Reaction sequence 9 (genes listed for only part of it)]
1. Sulfate <=> Adenylyl sulfate. ATP + Sulfate <=> Diphosphate + Adenylyl sulfate (R00529, EC 2.7.7.4). Catalysed by sulfate adenylyltransferase subunit 1: MBM09_15405; sulfate adenylyltransferase subunit 2: cysD (MBM09_15410).
2. Adenylyl sulfate <=> 3'-Phosphoadenylyl sulfate. Reaction R00509. No gene is listed for this step.
3. 3'-Phosphoadenylyl sulfate <=> Sulfite. Thioredoxin + 3'-Phosphoadenylyl sulfate <=> Thioredoxin disulfide + Sulfite + Adenosine 3',5'-bisphosphate (R02021, EC 1.8.4.8). Catalysed by phosphoadenosine phosphosulfate reductase: MBM09_15415.
4. Sulfite <=> Hydrogen sulfide. Hydrogen sulfide + 6 Oxidized ferredoxin + 3 H2O <=> Sulfite + 6 Reduced ferredoxin + 6 H+ (R00859, EC 1.8.7.1). Catalysed by sulfite reductase (ferredoxin): MBM09_15400.

[Reaction sequence 10]
1. Nitrate <=> Nitrite. Nitrite + H2O + 2 Oxidized ferredoxin <=> Nitrate + 2 Reduced ferredoxin (R00791, EC 1.7.7.2). Catalysed by ferredoxin-nitrate reductase: MBM09_05315.
2. Nitrite <=> Ammonia. Ammonia + 3 NAD+ + 2 H2O <=> Nitrite + 3 NADH + 3 H+ (R00787, EC 1.7.1.15). Catalysed by nitrite reductase (NADH) large subunit: nirB (MBM09_05285); nitrite reductase (NADH) small subunit: nirD (MBM09_05290).

[Further reactions]
- Acetyl-CoA <=> Malonyl-CoA. ATP + Acetyl-CoA + HCO3- <=> ADP + Orthophosphate + Malonyl-CoA (R00742, EC 6.4.1.2). Catalysed by acetyl-CoA carboxylase, biotin carboxylase subunit: accC (MBM09_01465), accC (MBM09_07355); acetyl-CoA carboxylase carboxyl transferase subunit alpha: MBM09_12215; acetyl-CoA carboxylase carboxyl transferase subunit beta: accD (MBM09_05405); acetyl-CoA carboxylase biotin carboxyl carrier protein: accB (MBM09_01470).
- Propanoyl-CoA <=> (S)-Methylmalonyl-CoA. ATP + Propanoyl-CoA + HCO3- <=> ADP + Orthophosphate + (S)-Methylmalonyl-CoA (R01859, EC 6.4.1.3). Catalysed by propionyl-CoA carboxylase beta subunit: MBM09_07350.
- (S)-Methylmalonyl-CoA <=> (R)-Methylmalonyl-CoA. (R)-Methylmalonyl-CoA <=> (S)-Methylmalonyl-CoA (R02765, EC 5.1.99.1). Catalysed by methylmalonyl-CoA/ethylmalonyl-CoA epimerase: mce (MBM09_01550).
- (R)-Methylmalonyl-CoA <=> Succinyl-CoA (R00833, EC 5.4.99.2). Catalysed by methylmalonyl-CoA mutase: scpA (MBM09_04915), MBM09_04925.
- (S)-3-Hydroxybutanoyl-CoA <=> Acetoacetyl-CoA. (S)-3-Hydroxybutanoyl-CoA + NAD+ <=> Acetoacetyl-CoA + NADH + H+ (R01975, EC 1.1.1.35). Catalysed by 3-hydroxyacyl-CoA dehydrogenase: MBM09_13355.
- Acetoacetyl-CoA <=> Acetyl-CoA. 2 Acetyl-CoA <=> CoA + Acetoacetyl-CoA (R00238, EC 2.3.1.16, 2.3.1.9). Catalysed by acetyl-CoA C-acetyltransferase: MBM09_07740; acetyl-CoA acyltransferase: MBM09_13360.
- 2-Hydroxymuconate semialdehyde <=> 2-Hydroxymuconate. 2-Hydroxymuconate semialdehyde + NAD+ + H2O <=> 2-Hydroxymuconate + NADH + H+ (R02762, EC 1.2.1.85). Catalysed by aminomuconate-semialdehyde/2-hydroxymuconate-6-semialdehyde dehydrogenase: MBM09_05730.
- 2-Hydroxy-5-methyl-cis,cis-muconic semialdehyde <=> 2-Hydroxy-5-methyl-cis,cis-muconate. 2-Hydroxy-5-methyl-cis,cis-muconic semialdehyde + NAD+ + H2O <=> 2-Hydroxy-5-methyl-cis,cis-muconate + NADH + H+ (R05353, EC 1.2.1.85). Catalysed by aminomuconate-semialdehyde/2-hydroxymuconate-6-semialdehyde dehydrogenase: MBM09_05730.
- (2S)-Ethylmalonyl-CoA <=> (2R)-Ethylmalonyl-CoA (R09979, EC 5.1.99.1). Catalysed by methylmalonyl-CoA/ethylmalonyl-CoA epimerase: mce.
- Oxaloacetate + Acetyl-CoA <=> Citrate. Citrate + CoA <=> Acetyl-CoA + H2O + Oxaloacetate (R00351, EC 2.3.3.1). Catalysed by citrate synthase: MBM09_04570.
- Isocitrate <=> Oxalosuccinate. Isocitrate + NADP+ <=> Oxalosuccinate + NADPH + H+ (R01899, EC 1.1.1.42). Catalysed by isocitrate dehydrogenase: MBM09_12075.
- Oxalosuccinate <=> 2-Oxoglutarate. Oxalosuccinate <=> 2-Oxoglutarate + CO2 (R00268, EC 1.1.1.42). Catalysed by isocitrate dehydrogenase: MBM09_12075.
- 2-Oxoglutarate <=> L-Glutamate. L-Glutamate + NADP+ + H2O <=> 2-Oxoglutarate + Ammonia + NADPH + H+ (R00248, EC 1.4.1.13, 1.4.1.4). Catalysed by glutamate dehydrogenase (NADP+): gdhA (MBM09_02645); glutamate synthase (NADPH) large chain: gltB (MBM09_00810); glutamate synthase (NADPH) small chain: MBM09_00815.
- Glutaryl-CoA <=> Crotonoyl-CoA. Glutaryl-CoA + Electron-transferring flavoprotein <=> Crotonoyl-CoA + Reduced electron-transferring flavoprotein + CO2 (R02488, EC 1.3.8.6). Catalysed by glutaryl-CoA dehydrogenase: MBM09_03610.
- L-2-Aminoadipate 6-semialdehyde <=> L-2-Aminoadipate (R13037). Catalysed by L-aminoadipate-semialdehyde dehydrogenase: MBM09_01175.
- Glycine <=> L-Serine. 5,10-Methylenetetrahydrofolate + Glycine + H2O <=> Tetrahydrofolate + L-Serine (R00945, EC 2.1.2.1). Catalysed by glycine hydroxymethyltransferase: MBM09_11060.
- D-Glycerate <=> 2-Phospho-D-glycerate. D-Glycerate + ATP <=> 2-Phospho-D-glycerate + ADP (R08572, EC 2.7.1.165). Catalysed by glycerate 2-kinase: MBM09_03325.
- 2-Phospho-D-glycerate <=> Phosphoenolpyruvate. 2-Phospho-D-glycerate <=> Phosphoenolpyruvate + H2O (R00658, EC 4.2.1.11). Catalysed by enolase 1/2/3: eno (MBM09_04565).
- 2-Hydroxy-6-ketononatrienedioate <=> 2-Hydroxy-2,4-pentadienoate. 2-Hydroxy-6-ketononatrienedioate + H2O <=> 2-Hydroxy-2,4-pentadienoate + Fumarate (R06789, EC 3.7.1.14). Catalysed by 2-hydroxy-6-oxonona-2,4-dienedioate hydrolase: MBM09_05195.
- Phenylacetyl-CoA <=> 2-(1,2-Epoxy-1,2-dihydrophenyl)acetyl-CoA. Phenylacetyl-CoA + Oxygen + NADPH + H+ <=> 2-(1,2-Epoxy-1,2-dihydrophenyl)acetyl-CoA + H2O + NADP+ (R09838, EC 1.14.13.149). Catalysed by ring-1,2-phenylacetyl-CoA epoxidase subunit PaaE: MBM09_02035.
- (3S)-3-Hydroxyadipyl-CoA <=> 3-Oxoadipyl-CoA. (3S)-3-Hydroxyadipyl-CoA + NAD+ <=> 3-Oxoadipyl-CoA + NADH + H+ (R06941, EC 1.1.1.157). Catalysed by 3-hydroxybutyryl-CoA dehydrogenase: MBM09_11450.
- 3-Oxoadipyl-CoA <=> Succinyl-CoA. Succinyl-CoA + Acetyl-CoA <=> CoA + 3-Oxoadipyl-CoA (R00829, EC 2.3.1.16). Catalysed by acetyl-CoA acyltransferase: MBM09_13360.
- Coenzyme M 7-mercaptoheptanoylthreonine-phosphate heterodisulfide <=> Coenzyme B + Coenzyme M. Coenzyme M 7-mercaptoheptanoylthreonine-phosphate heterodisulfide + Dihydromethanophenazine <=> Coenzyme B + Coenzyme M + Methanophenazine (R04540, EC 1.8.98.1). Catalysed by heterodisulfide reductase subunit D: MBM09_10845.
- Acetate <=> Acetyl-CoA. ATP + Acetate + CoA <=> AMP + Diphosphate + Acetyl-CoA (R00235, EC 6.2.1.1). Catalysed by acetyl-CoA synthetase: acs (MBM09_07235).
- Formate + Tetrahydrofolate <=> 10-Formyltetrahydrofolate. Tetrahydrofolate + Formate + ATP <=> ADP + Orthophosphate + 10-Formyltetrahydrofolate (R00943, EC 6.3.4.3). Catalysed by formate--tetrahydrofolate ligase: MBM09_11920.
- 10-Formyltetrahydrofolate <=> 5,10-Methenyltetrahydrofolate. 5,10-Methenyltetrahydrofolate + H2O <=> 10-Formyltetrahydrofolate + H+ (R01655, EC 3.5.4.9). Catalysed by methylenetetrahydrofolate dehydrogenase (NADP+) / methenyltetrahydrofolate cyclohydrolase: folD (MBM09_04640).
- 5,10-Methenyltetrahydrofolate <=> 5,10-Methylenetetrahydrofolate. 5,10-Methylenetetrahydrofolate + NADP+ <=> 5,10-Methenyltetrahydrofolate + NADPH (R01220, EC 1.5.1.5). Catalysed by methylenetetrahydrofolate dehydrogenase (NADP+) / methenyltetrahydrofolate cyclohydrolase: folD.
- 5,10-Methylenetetrahydrofolate <=> 5-Methyltetrahydrofolate. 5-Methyltetrahydrofolate + NAD+ <=> 5,10-Methylenetetrahydrofolate + NADH + H+ (R07168, EC 1.5.1.54). Catalysed by methylenetetrahydrofolate reductase (NADH): metF (MBM09_15355).
- (2R)-3-Sulfolactate <=> 3-Sulfopyruvate. (2R)-3-Sulfolactate + NAD+ <=> 3-Sulfopyruvate + NADH + H+ (R07136, EC 1.1.1.37). Catalysed by malate dehydrogenase: mdh.
- L-Aspartate <=> 4-Phospho-L-aspartate. ATP + L-Aspartate <=> ADP + 4-Phospho-L-aspartate (R00480, EC 2.7.2.4). Catalysed by aspartate kinase: MBM09_00845, MBM09_03050; bifunctional aspartokinase / homoserine dehydrogenase 1: thrA (MBM09_09465), thrA (MBM09_15440).
- 4-Phospho-L-aspartate <=> L-Aspartate 4-semialdehyde. L-Aspartate 4-semialdehyde + Orthophosphate + NADP+ <=> 4-Phospho-L-aspartate + NADPH + H+ (R02291, EC 1.2.1.11). Catalysed by aspartate-semialdehyde dehydrogenase: MBM09_01440.
- 5-Carboxymethyl-2-hydroxymuconate <=> 5-Carboxy-2-oxohept-3-enedioate (R04379, EC 5.3.3.10). Catalysed by 5-carboxymethyl-2-hydroxymuconate isomerase: MBM09_09645.
- L-Ribulose 5-phosphate <=> D-Xylulose 5-phosphate (R05850, EC 5.1.3.4). Catalysed by L-ribulose-5-phosphate 4-epimerase: MBM09_08860.
- D-Fructose 6-phosphate <=> D-Fructose 1,6-bisphosphate. ATP + D-Fructose 6-phosphate <=> ADP + D-Fructose 1,6-bisphosphate (R00756, EC 2.7.1.11). Catalysed by 6-phosphofructokinase 1: pfkA (MBM09_10900); 6-phosphofructokinase 2: MBM09_09660.
- Oxaloacetate <=> Phosphoenolpyruvate. ATP + Oxaloacetate <=> ADP + Phosphoenolpyruvate + CO2 (R00341, EC 4.1.1.49). Catalysed by phosphoenolpyruvate carboxykinase (ATP): pckA (MBM09_03435), pckA (MBM09_07070).
- (S)-Malate <=> Oxaloacetate. (S)-Malate + Quinone <=> Oxaloacetate + Hydroquinone (R00361, EC 1.1.5.4). Catalysed by malate dehydrogenase (quinone): mqo (MBM09_11105).
- Nitrous oxide <=> Nitrogen. Nitrogen + 2 Ferricytochrome c + H2O <=> Nitrous oxide + 2 Ferrocytochrome c + 2 H+ (R02804, EC 1.7.2.4). Catalysed by nitrous-oxide reductase: nosZ (MBM09_00515).
- Acetaldehyde <=> Acetate. Acetaldehyde + NAD+ + H2O <=> Acetate + NADH + H+ (R00710, EC 1.2.1.3). Catalysed by aldehyde dehydrogenase (NAD+): MBM09_08535.

This pathway is Microbial metabolism in diverse environments - Flaviramulus sp. BrNp1-15.
KEGG pathway sabu01120
Class: Pathway map
